AGORA2 Escherichia coli MS 196 1: Aminobenzoate degradation
Organism: Escherichia coli MS 196 1
4 reactions and 5 genes.

- 4-hydroxybenzoate + H+ <=> CO2 + Phenol in the cytosol. 4 hydroxybenzoate carboxy lyase phenol forming, encoded by HMPREF9551_RS07370.
- 4-nitrophenyl phosphate(2-) + H2O => H+ + phosphate + 4-Hydroxynitrobenzene, p-Nitrophenol in the cytosol. 4-Nitrophenyl phosphate phosphohydrolase (EC 3.1.3.1, 3.1.3.2, 3.1.3.41), encoded by HMPREF9551_RS11960 or WP_000814403.1.
- anthranilate + ATP <=> N-Adenylylanthranilate + Diphosphate in the cytosol. ATP:anthranilate N-adenylyltransferase, encoded by HMPREF9551_RS04765.
- Benzamide + H2O => benzoate + Ammonium in the cytosol. Acylamide aminohydrolase (EC 3.5.1.4), encoded by HMPREF9551_RS22560.

Genes: HMPREF9551_RS07370, HMPREF9551_RS11960, WP_000814403.1, HMPREF9551_RS04765, HMPREF9551_RS22560